Cysteine and methionine metabolism - Rhizobium leguminosarum bv. trifolii WSM1325
KEGG pathway rlg00270
Organism: Rhizobium leguminosarum bv. trifolii WSM1325 (Prokaryotes > Bacteria > Alphaproteobacteria > Rhizobium)
Genes are placed on KEGG's reference pathway by orthology. The organism may not use every step.
Class: Metabolism > Amino acid metabolism

Cysteine biosynthesis, serine => cysteine (module M00021, complete in this genome):
(1) L-Serine <=> O-Acetyl-L-serine. L-Serine + Acetyl-CoA <=> O-Acetyl-L-serine + CoA (R00586, EC 2.3.1.30). Catalysed by serine O-acetyltransferase: Rleg_1765, Rleg_3685, Rleg_4370.
(2) O-Acetyl-L-serine + Hydrogen sulfide => L-Cysteine. O-Acetyl-L-serine + Hydrogen sulfide <=> L-Cysteine + Acetate (R00897, EC 2.5.1.47). Catalysed by cysteine synthase: Rleg_1617, Rleg_4605.

Methionine biosynthesis, aspartate => homoserine => methionine (module M00017, partly present):
(1) L-Aspartate => 4-Phospho-L-aspartate. ATP + L-Aspartate <=> ADP + 4-Phospho-L-aspartate (R00480, EC 2.7.2.4). Catalysed by aspartate kinase: Rleg_3818.
(2) 4-Phospho-L-aspartate => L-Aspartate 4-semialdehyde. L-Aspartate 4-semialdehyde + Orthophosphate + NADP+ <=> 4-Phospho-L-aspartate + NADPH + H+ (R02291, EC 1.2.1.11). Catalysed by aspartate-semialdehyde dehydrogenase: Rleg_4232.
(3) L-Aspartate 4-semialdehyde <=> L-Homoserine. L-Homoserine + NAD+ <=> L-Aspartate 4-semialdehyde + NADH + H+ (R01773, EC 1.1.1.3). Catalysed by homoserine dehydrogenase: Rleg_1739. Alternatively: L-Homoserine + NADP+ <=> L-Aspartate 4-semialdehyde + NADPH + H+ (R01775, EC 1.1.1.3). Catalysed by homoserine dehydrogenase: Rleg_1739.
(4) L-Homoserine <=> O-Succinyl-L-homoserine. Succinyl-CoA + L-Homoserine <=> CoA + O-Succinyl-L-homoserine (R01777, EC 2.3.1.46). Catalysed by homoserine O-succinyltransferase/O-acetyltransferase: Rleg_4134.
(5) O-Succinyl-L-homoserine => L-Cystathionine. Reaction R03260. No gene is listed for this step.
(6) From the product of step 3: L-Homoserine => O-Phospho-L-homoserine. Reaction R01771. No gene is listed for this step.
(7) O-Phospho-L-homoserine => L-Cystathionine. Reaction R13363. No gene is listed for this step.
(8) L-Cystathionine => L-Homocysteine. L-Cystathionine + H2O <=> L-Homocysteine + Ammonia + Pyruvate (R01286, EC 4.4.1.13). Catalysed by cysteine-S-conjugate beta-lyase: Rleg_1761.
(9) L-Homocysteine => L-Methionine. 5-Methyltetrahydrofolate + L-Homocysteine <=> Tetrahydrofolate + L-Methionine (R00946, EC 2.1.1.13). Catalysed by 5-methyltetrahydrofolate--homocysteine methyltransferase: Rleg_2911.

Methionine degradation (module M00035, partly present):
(1) L-Methionine => S-Adenosyl-L-methionine. Orthophosphate + Diphosphate + S-Adenosyl-L-methionine <=> ATP + L-Methionine + H2O (R00177, EC 2.5.1.6). Catalysed by S-adenosylmethionine synthetase: Rleg_0015.
(2) S-Adenosyl-L-methionine => S-Adenosyl-L-homocysteine. S-Adenosyl-L-methionine + DNA cytosine <=> S-Adenosyl-L-homocysteine + 5-Methylcytosine in DNA (R04858, EC 2.1.1.37). Catalysed by DNA (cytosine-5)-methyltransferase 1: Rleg_1568, Rleg_7069.
(3) S-Adenosyl-L-homocysteine => L-Homocysteine. S-Adenosyl-L-homocysteine + H2O <=> Adenosine + L-Homocysteine (R00192, EC 3.13.2.1). Catalysed by adenosylhomocysteinase: Rleg_0490, Rleg_4291.
(4) L-Serine + L-Homocysteine => L-Cystathionine. Reaction R01290. No gene is listed for this step.

Further reactions:
5'-Methylthioadenosine => 5-Methylthio-D-ribose. 5'-Methylthioadenosine + H2O <=> Adenine + 5-Methylthio-D-ribose (R01401, EC 3.2.2.9). Catalysed by adenosylhomocysteine nucleosidase: Rleg_4572.
5'-Methylthioadenosine => S-Methyl-5-thio-D-ribose 1-phosphate. 5'-Methylthioadenosine + Orthophosphate <=> Adenine + S-Methyl-5-thio-D-ribose 1-phosphate (R01402, EC 2.4.2.28). Catalysed by purine-nucleoside/S-methyl-5'-thioadenosine phosphorylase / adenosine deaminase: Rleg_3023.
S-Adenosyl-L-homocysteine => S-Ribosyl-L-homocysteine. S-Adenosyl-L-homocysteine + H2O <=> S-Ribosyl-L-homocysteine + Adenine (R00194, EC 3.2.2.9). Catalysed by adenosylhomocysteine nucleosidase: Rleg_4572.
L-Methionine => Methanethiol. L-Methionine + H2O <=> Methanethiol + Ammonia + 2-Oxobutanoate (R00654, EC 4.4.1.11). Catalysed by methionine-gamma-lyase: Rleg_4740.
Methanethiol => L-Methionine. O-Acetyl-L-homoserine + Methanethiol <=> L-Methionine + Acetate (R00651, EC 2.5.1.49). Catalysed by O-acetylhomoserine (thiol)-lyase: Rleg_1329.
S-Adenosyl-L-methionine => N-Acyl-L-homoserine lactone + 5'-Methylthioadenosine. Acyl-[acyl-carrier protein] + S-Adenosyl-L-methionine <=> Acyl-carrier protein + 5'-Methylthioadenosine + N-Acyl-L-homoserine lactone (R08940, EC 2.3.1.184). Catalysed by acyl homoserine lactone synthase: Rleg_2929; acyl homoserine lactone synthase: Rleg_5481.
L-Homoserine => O-Acetyl-L-homoserine. Acetyl-CoA + L-Homoserine <=> CoA + O-Acetyl-L-homoserine (R01776, EC 2.3.1.31). Catalysed by homoserine O-succinyltransferase/O-acetyltransferase: Rleg_4134.
O-Acetyl-L-homoserine => L-Homocysteine. O-Acetyl-L-homoserine + Hydrogen sulfide <=> L-Homocysteine + Acetate (R01287, EC 2.5.1.49). Catalysed by O-acetylhomoserine (thiol)-lyase: Rleg_1329.
O-Acetyl-L-homoserine => L-Homocysteine. O-Acetyl-L-homoserine + Thiosulfate + Thioredoxin + H+ <=> L-Homocysteine + Sulfite + Thioredoxin disulfide + Acetate (R02026). Catalysed by O-acetylhomoserine (thiol)-lyase: Rleg_1329.
2-Oxobutanoate <=> (S)-2-Aminobutanoate. (S)-2-Aminobutanoate + 2-Oxoglutarate <=> 2-Oxobutanoate + L-Glutamate (R10991, EC 2.6.1.42). Catalysed by branched-chain amino acid aminotransferase: Rleg_0951, Rleg_2742.
(S)-2-Aminobutanoate => gamma-L-Glutamyl-L-2-aminobutyrate. ATP + L-Glutamate + (S)-2-Aminobutanoate <=> ADP + Orthophosphate + gamma-L-Glutamyl-L-2-aminobutyrate (R10993, EC 6.3.2.2). Catalysed by glutamate---cysteine ligase: Rleg_0485.
gamma-L-Glutamyl-L-2-aminobutyrate => Ophthalmate. ATP + gamma-L-Glutamyl-L-2-aminobutyrate + Glycine <=> ADP + Orthophosphate + Ophthalmate (R10994, EC 6.3.2.3). Catalysed by glutathione synthase: Rleg_4600.
O-Succinyl-L-homoserine => L-Homocysteine. O-Succinyl-L-homoserine + Hydrogen sulfide <=> L-Homocysteine + Succinate (R01288, EC 2.5.1.-). Catalysed by O-succinylhomoserine sulfhydrylase: Rleg_0190.
L-Cysteine <=> Pyruvate. L-Cysteine + H2O <=> Hydrogen sulfide + Pyruvate + Ammonia (R00782, EC 4.4.1.13). Catalysed by cysteine-S-conjugate beta-lyase: Rleg_1761.
3-Sulfino-L-alanine => 3-Sulfinylpyruvate. 3-Sulfino-L-alanine + 2-Oxoglutarate <=> 3-Sulfinylpyruvate + L-Glutamate (R02619, EC 2.6.1.1). Catalysed by aspartate aminotransferase: Rleg_2997, Rleg_6368; aspartate aminotransferase: Rleg_4005.
Mercaptopyruvate => Pyruvate. Mercaptopyruvate + Thioredoxin <=> Hydrogen sulfide + Pyruvate + Thioredoxin disulfide (R03105, EC 2.8.1.2). Catalysed by thiosulfate/3-mercaptopyruvate sulfurtransferase: Rleg_1615.
L-Cysteine <=> Mercaptopyruvate. L-Cysteine + 2-Oxoglutarate <=> Mercaptopyruvate + Glutamate (R00896, EC 2.6.1.1). Catalysed by aspartate aminotransferase: Rleg_2997, Rleg_6368; aspartate aminotransferase: Rleg_4005.
L-Cysteate <=> 3-Sulfopyruvate. L-Cysteate + 2-Oxoglutarate <=> 3-Sulfopyruvate + L-Glutamate (R02433, EC 2.6.1.1). Catalysed by aspartate aminotransferase: Rleg_2997, Rleg_6368; aspartate aminotransferase: Rleg_4005.
L-Cysteate => HSO3- + Pyruvate. L-Cysteate + H2O <=> Pyruvate + HSO3- + Ammonia (R07634, EC 4.4.1.25). Catalysed by L-cysteate sulfo-lyase: Rleg_6848.
L-Cystine => Thiocysteine. L-Cystine + H2O <=> Pyruvate + Ammonia + Thiocysteine (R02408, EC 4.4.1.13). Catalysed by cysteine-S-conjugate beta-lyase: Rleg_1761.
L-Serine => Dehydroalanine. L-Serine <=> Dehydroalanine + H2O (R00590, EC 4.3.1.17). Catalysed by L-serine dehydratase: Rleg_2062; L-serine/L-threonine ammonia-lyase: Rleg_4223.
O-Phospho-L-serine <=> 3-Phosphonooxypyruvate. O-Phospho-L-serine + 2-Oxoglutarate <=> 3-Phosphonooxypyruvate + L-Glutamate (R04173, EC 2.6.1.52). Catalysed by phosphoserine aminotransferase: Rleg_3487.
3-Phosphonooxypyruvate <=> 3-Phospho-D-glycerate. 3-Phospho-D-glycerate + NAD+ <=> 3-Phosphonooxypyruvate + NADH + H+ (R01513, EC 1.1.1.95). Catalysed by D-3-phosphoglycerate dehydrogenase / 2-oxoglutarate reductase: Rleg_3486, Rleg_4983.
O-Phospho-L-serine => L-Cysteine. O-Phospho-L-serine + Hydrogen sulfide <=> L-Cysteine + Orthophosphate (R07274, EC 2.5.1.47). Catalysed by cysteine synthase: Rleg_1617, Rleg_4605.
(2R)-3-Sulfolactate <=> 3-Sulfopyruvate. (2R)-3-Sulfolactate + NAD+ <=> 3-Sulfopyruvate + NADH + H+ (R07136, EC 1.1.1.37). Catalysed by malate dehydrogenase: Rleg_3974.
D-Cysteate + H2O <=> Pyruvate + HSO3- + Ammonia (R13759). Catalysed by L-cysteate sulfo-lyase: Rleg_6848.

Modules complete in this genome:
Cysteine biosynthesis, serine => cysteine (M00021)
